Glycolysis/gluconeogenesis in Escherichia coli KTE194
Subsystem of AGORA2 Escherichia coli KTE194, a genome-scale metabolic model of Escherichia coli KTE194, version 2.01. It holds 38 reactions and 75 genes.

1. 6-phospho-beta-glucosidase, EC 3.2.1.86
   Water + Salicin 6-phosphate -> 2-(Hydroxymethyl)phenol + D-Glucose 6-phosphate  (cytosol)
   Genes: WP_000110352.1 or WP_000012593.1 or WP_000643244.1 or A13Y_RS02470 or WP_000078750.1 or A13Y_RS07170 or WP_001350137.1 or A13Y_RS13945

2. alpha-D-Glucose 6-phosphate ketol-isomerase, EC 5.3.1.9
   D-Glucose 6-phosphate <-> beta-D-glucose 6-phosphate  (cytosol)
   Genes: WP_000789981.1 or A13Y_RS00845

3. beta-D-Glucose 6-phosphate ketol-isomerase, EC 5.3.1.9
   beta-D-glucose 6-phosphate <-> D-Fructose 6-phosphate  (cytosol)
   Genes: WP_000789981.1 or A13Y_RS00845

4. Phosphofructokinase, EC 2.7.1.11
   ATP + D-Fructose 6-phosphate -> ADP + D-Fructose 1,6-bisphosphate + proton  (cytosol)
   Genes: 1181740.3.2245_23.peg or 1181740.3.4721_22.peg

5. Fructose-Bisphosphate Aldolase, EC 4.1.2.13
   D-Fructose 1,6-bisphosphate <-> Dihydroxyacetone phosphate + Glyceraldehyde 3-phosphate  (cytosol)
   Genes: 1181740.3.2698_4.peg or 1181740.3.3527_5.peg or 1181740.3.4230_5.peg

6. Triose-Phosphate Isomerase, EC 5.3.1.1
   Dihydroxyacetone phosphate <-> Glyceraldehyde 3-phosphate  (cytosol)
   Genes: 1181740.3.4724_45.peg

7. Glyceraldehyde-3-Phosphate Dehydrogenase, EC 1.2.1.12, 1.2.1.59
   Glyceraldehyde 3-phosphate + Nicotinamide adenine dinucleotide + hydrogenphosphate <-> 3-Phospho-D-glyceroyl phosphate + proton + Nicotinamide adenine dinucleotide - reduced  (cytosol)
   Genes: 1181740.3.1967_11.peg or 1181740.3.1968_11.peg or 1181740.3.86_11.peg

8. Acylphosphatase, EC 3.6.1.7
   3-Phospho-D-glyceroyl phosphate + Water -> 3-Phospho-D-glycerate + proton + hydrogenphosphate  (cytosol)
   Genes: A13Y_RS16920

9. Phosphoglycerate Kinase, EC 2.7.2.3
   3-Phospho-D-glycerate + ATP <-> 3-Phospho-D-glyceroyl phosphate + ADP  (cytosol)
   Genes: 1181740.3.3528_30.peg

10. Diphosphoglyceromutase, EC 5.4.2.4
   3-Phospho-D-glyceroyl phosphate <-> 2,3-bisphosphonato-D-glycerate(5-) + proton  (cytosol)
   Genes: A13Y_RS11245

11. Phosphoglycerate Mutase, EC 5.4.2.1, 5.4.2.11, 5.4.2.12
   D-Glycerate 2-phosphate <-> 3-Phospho-D-glycerate  (cytosol)
   Genes: 1181740.3.1098_33.peg or 1181740.3.404_33.peg

12. Fructose-Bisphosphatase, EC 3.1.3.11
   D-Fructose 1,6-bisphosphate + Water -> D-Fructose 6-phosphate + hydrogenphosphate  (cytosol)
   Genes: 1181740.3.221_8.peg or 1181740.3.3537_10.peg or 1181740.3.4730_10.peg

13. Glucose-6-Phosphate Isomerase, EC 5.3.1.9
   D-Glucose 6-phosphate <-> D-Fructose 6-phosphate  (cytosol)
   Genes: 1181740.3.4839_27.peg

14. phosphoglucomutase, EC 5.4.2.2
   beta D-Glucose 1-phosphate <-> beta-D-glucose 6-phosphate  (cytosol)
   Genes: (A13Y_RS14645 or WP_000775770.1) or (A13Y_RS14645 or WP_000775770.1)

15. Phosphoglucomutase, EC 5.4.2.2, 5.4.2.5, 5.4.2.8
   D-Glucose 1-phosphate <-> D-Glucose 6-phosphate  (cytosol)
   Genes: (A13Y_RS18670 or WP_001295873.1) or (A13Y_RS14645 or WP_000775770.1)

16. Salicin 6 phosphate glucohydrolase, EC 3.2.1.86
   Water + Salicin 6-phosphate -> 2-(Hydroxymethyl)phenol + beta-D-glucose 6-phosphate  (cytosol)
   Genes: A13Y_RS08120 or (WP_000643244.1 or WP_000012593.1 or WP_000110352.1 or A13Y_RS13945 or A13Y_RS02470 or WP_001350137.1 or A13Y_RS07170 or WP_000078750.1) or (A13Y_RS07170 or WP_000078750.1 or WP_001350137.1 or A13Y_RS02470 or A13Y_RS13945 or WP_000110352.1 or WP_000012593.1 or WP_000643244.1)

17. Arbutin 6-phosphate glucohydrolase, EC 3.2.1.86
   Arbutin 6-phosphate + Water -> D-Glucose 6-phosphate + Hydroquinone  (cytosol)
   Genes: WP_000110352.1 or WP_000012593.1 or WP_000643244.1 or A13Y_RS02470 or WP_000078750.1 or A13Y_RS07170 or WP_001350137.1 or A13Y_RS13945

18. Arbutin 6-phosphate glucohydrolase, EC 3.2.1.86
   Arbutin 6-phosphate + Water -> beta-D-glucose 6-phosphate + Hydroquinone  (cytosol)
   Genes: A13Y_RS08120 or (WP_000110352.1 or WP_000012593.1 or WP_000643244.1 or WP_000078750.1 or A13Y_RS07170 or WP_001350137.1 or A13Y_RS02470 or A13Y_RS13945) or (A13Y_RS13945 or WP_000078750.1 or A13Y_RS07170 or WP_001350137.1 or A13Y_RS02470 or WP_000012593.1 or WP_000643244.1 or WP_000110352.1)

19. alpha-D-Hexose 1-phosphate 1,6-phosphomutase
   alpha-D-Hexose 1-phosphate <-> alpha-D-Hexose 6-phosphate  (cytosol)
   Genes: WP_000775770.1 or A13Y_RS14645

20. alcohol dehydrogenase (ethanol), EC 1.1.1.1, 1.1.1.71
   Ethanol + Nicotinamide adenine dinucleotide <-> Acetaldehyde + proton + Nicotinamide adenine dinucleotide - reduced  (cytosol)
   Genes: (WP_001058819.1 or A13Y_RS14180 or A13Y_RS03260 or A13Y_RS22475 or A13Y_RS01640 or WP_000234751.1 or WP_000737378.1 or A13Y_RS15020 or A13Y_RS18730 or A13Y_RS20165) or (A13Y_RS20165 or A13Y_RS15020 or A13Y_RS18730 or WP_000737378.1 or A13Y_RS01640 or WP_000234751.1 or A13Y_RS22475 or A13Y_RS03260 or A13Y_RS14180 or WP_001058819.1)

21. Aldehyde Dehydrogenase (Acetaldehyde, NAD), EC 1.2.1.3, 1.2.1.5
   Acetaldehyde + Water + Nicotinamide adenine dinucleotide -> Acetate + 2 proton + Nicotinamide adenine dinucleotide - reduced  (cytosol)
   Genes: WP_000183974.1 or WP_000115980.1 or WP_001075697.1 or WP_001065568.1 or WP_000153502.1

22. Acetyl Coenzyme A Synthetase, EC 6.2.1.1
   Acetate + ATP + Coenzyme A -> Acetyl-CoA + AMP + Diphosphate  (cytosol)
   Genes: WP_000078222.1 or A13Y_RS00585

23. pyruvate dehydrogenase (dihydrolipoamide) reversible, EC 2.3.1.12
   S-Acetyldihydrolipoamide + Coenzyme A <-> Acetyl-CoA + dihydrolipoamide  (cytosol)
   Genes: A13Y_RS21160

24. pyruvate dehydrogenase (dihydrolipoamide dehydrogenase), EC 1.8.1.4
   dihydrolipoamide + Nicotinamide adenine dinucleotide -> proton + lipoamide + Nicotinamide adenine dinucleotide - reduced  (cytosol)
   Genes: A13Y_RS21155 or A13Y_RS00700 or A13Y_RS21155 or A13Y_RS20285

25. aldehyde dehydrogenase D glyceraldehyde NAD
   D-Glyceraldehyde + Water + Nicotinamide adenine dinucleotide -> D-glycerate + 2 proton + Nicotinamide adenine dinucleotide - reduced  (cytosol)
   Genes: WP_000183974.1 or WP_000153502.1 or WP_001065568.1 or WP_001075697.1 or WP_000115980.1

26. 6-phospho-beta-glucosidase, EC 3.2.1.86
   6-Phospho-beta-D-glucosyl-(1,4)-D-glucose + Water -> D-Glucose 6-phosphate + D-glucose  (cytosol)
   Genes: (WP_000110352.1 or WP_000643244.1 or WP_000012593.1 or WP_001350137.1 or WP_000078750.1 or A13Y_RS07170 or A13Y_RS02470 or A13Y_RS13945) or (A13Y_RS02470 or WP_001350137.1 or A13Y_RS07170 or WP_000078750.1 or A13Y_RS13945 or WP_000110352.1 or WP_000643244.1 or WP_000012593.1)

27. aldose 1-epimerase (glucose), reversible, EC 5.1.3.3
   beta D-glucose <-> D-glucose  (cytosol)
   Genes: (A13Y_RS18430 or A13Y_RS01625) or A13Y_RS18415

28. Hexokinase (D-Glucose:ATP), EC 2.7.1.1, 2.7.1.2
   ATP + D-glucose -> ADP + D-Glucose 6-phosphate + proton  (cytosol)
   Genes: A13Y_RS09690 or WP_000170341.1

29. Enolase, EC 4.2.1.11
   D-Glycerate 2-phosphate <-> Water + Phosphoenolpyruvate  (cytosol)
   Genes: 1181740.3.3369_3.peg

30. Pyruvate Kinase, EC 2.7.1.40
   ADP + proton + Phosphoenolpyruvate -> ATP + Pyruvate  (cytosol)
   Genes: 1181740.3.2198_36.peg or 1181740.3.2380_36.peg

31. L-Lactate Dehydrogenase, EC 1.1.1.27
   L-lactate + Nicotinamide adenine dinucleotide <-> proton + Nicotinamide adenine dinucleotide - reduced + Pyruvate  (cytosol)
   Genes: A13Y_RS03185 or A13Y_RS03185

32. phosphoenolpyruvate synthase, EC 2.7.9.2
   ATP + Water + Pyruvate -> AMP + 2 proton + Phosphoenolpyruvate + hydrogenphosphate  (cytosol)
   Genes: WP_000069381.1 or A13Y_RS13250

33. fructose-1-phosphate kinase, EC 2.7.1.56
   ATP + D-Fructose 1-phosphate -> ADP + D-Fructose 1,6-bisphosphate + proton  (cytosol)
   Genes: (unknown gene and (A13Y_RS10695 or WP_000091263.1)) or (WP_000053414.1 or A13Y_RS18425)

34. Glucose-1-phosphatase, irreversible
   D-Glucose 1-phosphate + Water -> D-glucose + hydrogenphosphate  (cytosol)
   Genes: A13Y_RS16795

35. glucose-1-phosphate adenylyltransferase, EC 2.7.7.27
   ATP + D-Glucose 1-phosphate + proton -> ADP alpha-D-glucoside(2-) + Diphosphate  (cytosol)
   Genes: (WP_000253971.1 or A13Y_RS04065) and unknown gene

36. ATPD-glucose 6-phosphotransferase, EC 2.7.1.1
   ATP + beta D-glucose -> ADP + beta-D-glucose 6-phosphate + proton  (cytosol)
   Genes: A13Y_RS09690 or WP_000170341.1

37. 3-Phospho-D-erythronate hydro-lyase
   3-Phospho-D-erythronate <-> Water + Phosphoenol-4-deoxy-3-tetrulosonate  (cytosol)
   Genes: WP_001255607.1 or A13Y_RS10220

38. Phosphofructokinase, EC 2.7.1.11
   ATP + D-Tagatose 6-phosphate -> ADP + proton + D-Tagatose 1,6-biphosphate  (cytosol)
   Genes: ((WP_000091263.1 or A13Y_RS10695) and unknown gene) or A13Y_RS01460 or (A13Y_RS18425 or WP_000053414.1)

Genes: WP_000110352.1, WP_000012593.1, WP_000643244.1, A13Y_RS02470, WP_000078750.1, A13Y_RS07170, WP_001350137.1, A13Y_RS13945, A13Y_RS08120, WP_000078222.1, A13Y_RS00585, A13Y_RS16920, WP_000775770.1, A13Y_RS14645, WP_001058819.1, A13Y_RS14180, A13Y_RS03260, A13Y_RS22475, A13Y_RS01640, WP_000234751.1, WP_000737378.1, A13Y_RS15020, A13Y_RS18730, A13Y_RS20165, WP_000183974.1, WP_000115980.1, WP_001075697.1, WP_001065568.1, WP_000153502.1, A13Y_RS11245, 1181740.3.3369_3.peg, 1181740.3.2698_4.peg, 1181740.3.3527_5.peg, 1181740.3.4230_5.peg, 1181740.3.221_8.peg, 1181740.3.3537_10.peg, 1181740.3.4730_10.peg, A13Y_RS10695, WP_000091263.1, WP_000053414.1, A13Y_RS18425, A13Y_RS16795, WP_000789981.1, A13Y_RS00845, A13Y_RS18430, A13Y_RS01625, A13Y_RS18415, 1181740.3.1967_11.peg, 1181740.3.1968_11.peg, 1181740.3.86_11.peg, WP_000253971.1, A13Y_RS04065, A13Y_RS09690, WP_000170341.1, A13Y_RS03185, A13Y_RS21160, A13Y_RS21155, A13Y_RS00700, A13Y_RS20285, WP_001255607.1, A13Y_RS10220, 1181740.3.2245_23.peg, 1181740.3.4721_22.peg, A13Y_RS01460, 1181740.3.4839_27.peg, 1181740.3.3528_30.peg, 1181740.3.1098_33.peg, 1181740.3.404_33.peg, A13Y_RS18670, WP_001295873.1, WP_000069381.1, A13Y_RS13250, 1181740.3.2198_36.peg, 1181740.3.2380_36.peg, 1181740.3.4724_45.peg